De Novo Triacylglycerol Biosynthesis TG(18:3(6Z,9Z,12Z)/20:4(8Z,11Z,14Z,17Z)/22:2(13Z,16Z)) (SMP0024679, PW025554)

Organism: Homo sapiens
Category: Metabolite Pathway / Metabolic

Summary
A triglyceride (TG, triacylglycerol, TAG, or triacylglyceride) is an ester derived from glycerol and three fatty acids. Triglycerides are the main constituents of body fat in humans and other animals, as well as vegetable fat. They are also present in the blood to enable the bidirectional transference of adipose fat and blood glucose from the liver, and are a major component of human skin oils. (Wikipedia) De novo biosynthesis of triglycerides is also known as the phosphatidic acid pathway, and it is mainly associated with the liver and adipose tissue. All membrane-localized enzymes are coloured dark green in the image. First, dihydroxyacetone phosphate (or glycerone phosphate) from glycolysis is used by the cytosolic enzyme glycerol-3-phosphate dehydrogenase [NAD(+)] to synthesize sn-glycerol 3-phosphate. Second, the mitochondrial outer membrane enzyme glycerol-3-phosphate acyltransferase esterifies an acyl-group to the sn-1 position of sn-glycerol 3-phosphate to form 1-acyl-sn-glycerol 3-phosphate (lysophosphatidic acid or LPA). The next three steps are localized to the endoplasmic reticulum membrane. The enzyme 1-acyl-sn-glycerol-3-phosphate acyltransferase converts LPA into phosphatidic acid (1,2-diacyl-sn-glycerol 3-phosphate) by esterifying an acyl-group to the sn-2 position of the glycerol backbone. Next, magnesium-dependent phosphatidate phosphatase catalyzes the conversion of phosphatidic acid into diacylglycerol. Last, the enzyme diacylglycerol O-acyltransferase synthesizes triacylglycerol from diacylglycerol and a fatty acyl-CoA.

Steps
1. NADH + Dihydroxyacetone phosphate + Hydrogen Ion => NAD + Glycerol 3-phosphate; catalyst: Glycerol-3-phosphate dehydrogenase [NAD(+)], cytoplasmic (GPD1)
2. gamma-Linolenoyl-CoA + Glycerol 3-phosphate => Coenzyme A + LPA(18:3(6Z,9Z,12Z)/0:0); catalyst: Glycerol-3-phosphate acyltransferase 1, mitochondrial (GPAM)
3. LPA(18:3(6Z,9Z,12Z)/0:0) + Eicosatetraenoyl-CoA => Coenzyme A + PA(18:3(6Z,9Z,12Z)/20:4(8Z,11Z,14Z,17Z)); catalyst: 1-acyl-sn-glycerol-3-phosphate acyltransferase alpha (AGPAT1)
4. Water + PA(18:3(6Z,9Z,12Z)/20:4(8Z,11Z,14Z,17Z)) => Phosphate + DG(18:3(6Z,9Z,12Z)/20:4(8Z,11Z,14Z,17Z)/0:0); catalyst: Phosphatidate phosphatase LPIN1 (LPIN1)
5. Docosadienoyl-CoA + DG(18:3(6Z,9Z,12Z)/20:4(8Z,11Z,14Z,17Z)/0:0) => Coenzyme A + TG(18:3(6Z,9Z,12Z)/20:4(8Z,11Z,14Z,17Z)/22:2(13Z,16Z)); catalyst: Diacylglycerol O-acyltransferase 1 (DGAT1)

Linked pathways
Glycolysis via Dihydroxyacetone phosphate

Proteins
Glycerol-3-phosphate acyltransferase 1, mitochondrial (GPAM, Q9HCL2); Glycerol-3-phosphate dehydrogenase [NAD(+)], cytoplasmic (GPD1, P21695); 1-acyl-sn-glycerol-3-phosphate acyltransferase alpha (AGPAT1, Q99943); Diacylglycerol O-acyltransferase 1 (DGAT1, O75907); Phosphatidate phosphatase LPIN1 (LPIN1, Q14693)

Metabolites
Coenzyme A; DG(18:3(6Z,9Z,12Z)/20:4(8Z,11Z,14Z,17Z)/0:0); Dihydroxyacetone phosphate; Docosadienoyl-CoA; Eicosatetraenoyl-CoA; Glycerol 3-phosphate; Hydrogen Ion; LPA(18:3(6Z,9Z,12Z)/0:0); NAD; NADH; PA(18:3(6Z,9Z,12Z)/20:4(8Z,11Z,14Z,17Z)); Phosphate; TG(18:3(6Z,9Z,12Z)/20:4(8Z,11Z,14Z,17Z)/22:2(13Z,16Z)); Water; gamma-Linolenoyl-CoA

References
PMID 18238778, PMID 21873652, PMID 16214399, PMID 8944226, PMID 24549054, PMID 7772607, PMID 14702039, PMID 17974005